Glycerophospholipid metabolism in an organism or community that the file does not name
Subsystem of EaedisUSNM41457 (maureencarey/paradigm), a genome-scale metabolic model of an organism or community that the file does not name. It holds 40 reactions and 9 genes.
The model file names no subsystems; reactions are grouped by the subsystem or pathway that their identifiers have in BiGG, VMH, KEGG or MetaCyc, so a group may be only a fragment of its pathway.

reaction | equation | compartment | EC | gene rule | PMID
2-acyl-glycerophospho-glycerol acyltransferase (n-C12:0) | 2-Acyl-sn-glycero-3-phosphoglycerol (n-C12:0) + ATP + Dodecanoate (n-C12:0) -> AMP + Phosphatidylglycerol (didodecanoyl, n-C12:0) + Diphosphate | cytoplasm | - | EDEG_00449-t26_1-p1 | -
2-acyl-glycerophospho-glycerol acyltransferase (n-C14:1) | 2-Acyl-sn-glycero-3-phosphoglycerol (n-C14:1) + ATP + Tetradecenoate (n-C14:1) -> AMP + Phosphatidylglycerol (ditetradec-7-enoyl, n-C14:1) + Diphosphate | cytoplasm | - | EDEG_00449-t26_1-p1 | -
CDP-diacylglycerol synthetase (n-C16:1) | CTP + H+ + 1,2-dihexadec-9-enoyl-sn-glycerol 3-phosphate -> CDP-1,2-dihexadec-9-enoylglycerol + Diphosphate | cytoplasm | 2.7.7.41 | EDEG_01913-t26_1-p1 | -
CDP-diacylglycerol synthetase (18:1(9Z)/16:0) | CTP + 3 H+ + 1-(9Z)-octadecenoyl,2-hexadecanoyl-sn-glycerol 3-phosphate -> CDP-1-(11Z)-octadecenoyl,2-hexadecanoyl-sn-glycerol + Diphosphate | cytoplasm | - | EDEG_01913-t26_1-p1 | -
CDP-diacylglycerol: myo-inositol 3-phosphatidyltransferase (18:1(9Z)/16:0) | CDP-1-(11Z)-octadecenoyl,2-hexadecanoyl-sn-glycerol + Myo-Inositol -> CMP + 2 H+ + 1-Phosphatidyl-D-myo-inositol (1-(9Z)-octadecenoyl,2-hexadecanoyl, 18:1(9Z)/16:0) | cytoplasm | - | EDEG_00982-t26_1-p1 | -
Lysophospholipase (18:0) | 1-Acyl-sn-glycero-3-phosphoethanolamine (n-C18:0) + H2O -> Sn-Glycero-3-phosphoethanolamine + H+ + Octadecanoate (n-C18:0) | cytoplasm | - | EDEG_00923-t26_1-p1 | -
2-acyl-glycerophospho-glycerol acyltransferase (n-C18:0) | 2-Acyl-sn-glycero-3-phosphoglycerol (n-C18:0) + ATP + Octadecanoate (n-C18:0) -> AMP + Phosphatidylglycerol (dioctadecanoyl, n-C18:0) + Diphosphate | cytoplasm | - | EDEG_00449-t26_1-p1 | -
2-acyl-glycerophospho-ethanolamine acyltransferase (n-C18:0) | 2-Acyl-sn-glycero-3-phosphoethanolamine (n-C18:0) + ATP + Octadecanoate (n-C18:0) -> AMP + Phosphatidylethanolamine (dioctadecanoyl, n-C18:0) + Diphosphate | cytoplasm | 2.3.1.40 | EDEG_00449-t26_1-p1 | -
Lysophospholipase (18:1(9Z)) | 1-Acyl-sn-glycero-3-phosphoethanolamine (18:1(9Z)) + H2O -> Sn-Glycero-3-phosphoethanolamine + H+ + Octadecenoate (18:1(9Z)) | cytoplasm | - | EDEG_00923-t26_1-p1 | -
2-acyl-glycerophospho-ethanolamine acyltransferase (n-C14:0) | 2-Acyl-sn-glycero-3-phosphoethanolamine (n-C14:0) + ATP + Tetradecanoate (n-C14:0) -> AMP + Phosphatidylethanolamine (ditetradecanoyl, n-C14:0) + Diphosphate | cytoplasm | - | EDEG_00449-t26_1-p1 | -
2-acyl-glycerophospho-ethanolamine acyltransferase (n-C16:0) | 2-Acyl-sn-glycero-3-phosphoethanolamine (n-C16:0) + ATP + Hexadecanoate (n-C16:0) -> AMP + Phosphatidylethanolamine (dihexadecanoyl, n-C16:0) + Diphosphate | cytoplasm | 2.3.1.40 | EDEG_00449-t26_1-p1 | -
2-acyl-glycerophospho-glycerol acyltransferase (n-C16:1) | 2-Acyl-sn-glycero-3-phosphoglycerol (n-C16:1) + ATP + Hexadecenoate (n-C16:1) -> AMP + Phosphatidylglycerol (dihexadec-9-enoyl, n-C16:1) + Diphosphate | cytoplasm | - | EDEG_00449-t26_1-p1 | -
CDP-diacylglycerol synthetase (n-C12:0) | CTP + H+ + 1,2-didodecanoyl-sn-glycerol 3-phosphate -> CDP-1,2-didodecanoylglycerol + Diphosphate | cytoplasm | 2.7.7.41 | EDEG_01913-t26_1-p1 | -
CDP-diacylglycerol synthetase (n-C14:1) | CTP + H+ + 1,2-ditetradec-7-enoyl-sn-glycerol 3-phosphate -> CDP-1,2-ditetradec-7-enoylglycerol + Diphosphate | cytoplasm | 2.7.7.41 | EDEG_01913-t26_1-p1 | -
CDP-diacylglycerol synthetase (n-C16:0) | CTP + H+ + 1,2-dihexadecanoyl-sn-glycerol 3-phosphate -> CDP-1,2-dihexadecanoylglycerol + Diphosphate | cytoplasm | 2.7.7.41 | EDEG_01913-t26_1-p1 | -
Phosphoethanolamine cytidyltransferase | CTP + Ethanolamine phosphate + H+ -> CDPethanolamine + Diphosphate | cytoplasm | 2.7.7.14 | EDEG_01366-t26_1-p1 | -
CDP-ethanolamine: diacylglycerol ethanolamine phosphotransferase (18:0/18:1(9Z)) | 1,2-Diacyl-sn-glycerol (1-octadecanoyl,2-(9Z)-octadecenoyl, 18:0/18:1(9Z)) + CDPethanolamine -> CMP + H+ + Phosphatidylethanolamine (18:0/18:1(9Z)) | cytoplasm | - | EDEG_03936-t26_1-p1 | -
CDP-ethanolamine: diacylglycerol ethanolamine phosphotransferase (18:1(11Z)/18:1(9Z)) | 1,2-Diacyl-sn-glycerol (1-(11Z)-octadecenoyl,2-(9Z)-octadecenoyl, 18:1(11Z)/18:1(9Z)) + CDPethanolamine -> CMP + H+ + Phosphatidylethanolamine (18:1(11Z)/18:1(9Z)) | cytoplasm | - | EDEG_03936-t26_1-p1 | -
CDP-ethanolamine: diacylglycerol ethanolamine phosphotransferase (18:1(9Z)/18:1(9Z)) | 1,2-Diacyl-sn-glycerol (1,2-di-(9Z)-octadecenoyl, 18:1(9Z)/18:1(9Z)) + CDPethanolamine -> CMP + H+ + Phosphatidylethanolamine (18:1(9Z)/18:1(9Z)) | cytoplasm | - | EDEG_03936-t26_1-p1 | -
2-acyl-glycerophospho-ethanolamine acyltransferase (n-C14:1) | 2-Acyl-sn-glycero-3-phosphoethanolamine (n-C14:1) + ATP + Tetradecenoate (n-C14:1) -> AMP + Phosphatidylethanolamine (ditetradec-7-enoyl, n-C14:1) + Diphosphate | cytoplasm | - | EDEG_00449-t26_1-p1 | -
2-acyl-glycerophospho-glycerol acyltransferase (n-C16:0) | 2-Acyl-sn-glycero-3-phosphoglycerol (n-C16:0) + ATP + Hexadecanoate (n-C16:0) -> AMP + Phosphatidylglycerol (dihexadecanoyl, n-C16:0) + Diphosphate | cytoplasm | - | EDEG_00449-t26_1-p1 | -
CDP-diacylglycerol synthetase (n-C14:0) | CTP + H+ + 1,2-ditetradecanoyl-sn-glycerol 3-phosphate -> CDP-1,2-ditetradecanoylglycerol + Diphosphate | cytoplasm | 2.7.7.41 | EDEG_01913-t26_1-p1 | -
Choline phosphate cytididyltransferase | Choline phosphate + CTP + H+ -> CDPcholine + Diphosphate | cytoplasm | 2.7.7.15 | EDEG_01366-t26_1-p1 | -
CDP-diacylglycerol synthetase (18:1(11Z)/16:0) | CTP + 3 H+ + 1-(11Z)-octadecenoyl,2-hexadecanoyl-sn-glycerol 3-phosphate -> CDP-1-(9Z)-octadecenoyl,2-hexadecanoyl-sn-glycerol + Diphosphate | cytoplasm | - | EDEG_01913-t26_1-p1 | -
CDP-diacylglycerol: myo-inositol 3-phosphatidyltransferase (18:1(11Z)/16:0) | CDP-1-(9Z)-octadecenoyl,2-hexadecanoyl-sn-glycerol + Myo-Inositol -> CMP + 2 H+ + 1-Phosphatidyl-D-myo-inositol (1-(11Z)-octadecenoyl,2-hexadecanoyl, 18:1(11Z)/16:0) | cytoplasm | - | EDEG_00982-t26_1-p1 | -
Lysophospholipase (18:1(11Z)) | 1-Acyl-sn-glycero-3-phosphoethanolamine (18:1(11Z)) + H2O -> Sn-Glycero-3-phosphoethanolamine + H+ + Octadecenoate (n-C18:1) | cytoplasm | - | EDEG_00923-t26_1-p1 | -
2-acyl-glycerophospho-ethanolamine acyltransferase (n-C18:1) | 2-Acyl-sn-glycero-3-phosphoethanolamine (n-C18:1) + ATP + Octadecenoate (n-C18:1) -> AMP + Phosphatidylethanolamine (dioctadec-11-enoyl, n-C18:1) + Diphosphate | cytoplasm | - | EDEG_00449-t26_1-p1 | -
2-acyl-glycerophospho-glycerol acyltransferase (n-C18:1) | 2-Acyl-sn-glycero-3-phosphoglycerol (n-C18:1) + ATP + Octadecenoate (n-C18:1) -> AMP + Phosphatidylglycerol (dioctadec-11-enoyl, n-C18:1) + Diphosphate | cytoplasm | - | EDEG_00449-t26_1-p1 | -
Lysophospholipase (18:2(9Z,12Z)) | 1-Acyl-sn-glycero-3-phosphoethanolamine (18:2(9Z,12Z)) + H2O -> Sn-Glycero-3-phosphoethanolamine + H+ + Linoleic acid (all cis C18:2) n-6 | cytoplasm | - | EDEG_00923-t26_1-p1 | -
2-acyl-glycerophospho-ethanolamine acyltransferase (n-C12:0) | 2-Acyl-sn-glycero-3-phosphoethanolamine (n-C12:0) + ATP + Dodecanoate (n-C12:0) -> AMP + Phosphatidylethanolamine (didodecanoyl, n-C12:0) + Diphosphate | cytoplasm | - | EDEG_00449-t26_1-p1 | -
2-acyl-glycerophospho-ethanolamine acyltransferase (n-C16:1) | 2-Acyl-sn-glycero-3-phosphoethanolamine (n-C16:1) + ATP + Hexadecenoate (n-C16:1) -> AMP + Phosphatidylethanolamine (dihexadec-9enoyl, n-C16:1) + Diphosphate | cytoplasm | - | EDEG_00449-t26_1-p1 | -
2-acyl-glycerophospho-glycerol acyltransferase (n-C14:0) | 2-Acyl-sn-glycero-3-phosphoglycerol (n-C14:0) + ATP + Tetradecanoate (n-C14:0) -> AMP + Phosphatidylglycerol (ditetradecanoyl, n-C14:0) + Diphosphate | cytoplasm | - | EDEG_00449-t26_1-p1 | -
CDP-diacylglycerol synthetase (n-C18:0) | CTP + H+ + 1,2-dioctadecanoyl-sn-glycerol 3-phosphate -> CDP-1,2-dioctadecanoylglycerol + Diphosphate | cytoplasm | 2.7.7.41 | EDEG_01913-t26_1-p1 | -
CDP-diacylglycerol synthetase (n-C18:1) | CTP + H+ + 1,2-dioctadec-11-enoyl-sn-glycerol 3-phosphate -> CDP-1,2-dioctadec-11-enoylglycerol + Diphosphate | cytoplasm | 2.7.7.41 | EDEG_01913-t26_1-p1 | -
Glycerophosphodiester phosphodiesterase (Glycerophosphocholine) | Sn-Glycero-3-phosphocholine + H2O -> Choline + Glycerol 3-phosphate + H+ | cytoplasm | 3.1.4.2, 3.1.4.46 | EDEG_02885-t26_1-p1 | -
Glycerol 3 phosphate dehydrogenase  menaquinone 7 | Glycerol 3-phosphate + Menaquinone 7 -> Dihydroxyacetone phosphate + Menaquinol 7 | cytoplasm | - | EDEG_00460-t26_1-p1 | -
Glycerol 3 phosphate dehydrogenase  NAD | Dihydroxyacetone phosphate + H+ + Nicotinamide adenine dinucleotide - reduced -> Glycerol 3-phosphate + Nicotinamide adenine dinucleotide | cytoplasm | 1.1.1.94, 1.1.1.8 | EDEG_02000-t26_1-p1 | -
Glycerol-3-phosphate oxidase | Dihydroxyacetone phosphate + Hydrogen peroxide -> Glycerol 3-phosphate + O2 | cytoplasm | 1.1.3.21 | EDEG_00460-t26_1-p1 | -
Glycerol-3-phosphate dehydrogenase [NAD(P)] | Dihydroxyacetone phosphate + H+ + Nicotinamide adenine dinucleotide phosphate - reduced -> Glycerol 3-phosphate + Nicotinamide adenine dinucleotide phosphate | cytoplasm | 1.1.1.94 | EDEG_02000-t26_1-p1 | -
Phosphatidate phosphatase (n-C16:0) | H2O + 1,2-dihexadecanoyl-sn-glycerol 3-phosphate -> 1,2-Diacyl-sn-glycerol (dihexadecanoyl, n-C16:0) + Phosphate | cytoplasm | 3.1.3.4 | - | -

Genes: EDEG_00449-t26_1-p1, EDEG_01913-t26_1-p1, EDEG_00982-t26_1-p1, EDEG_03936-t26_1-p1, EDEG_00923-t26_1-p1, EDEG_00460-t26_1-p1, EDEG_01366-t26_1-p1, EDEG_02000-t26_1-p1, EDEG_02885-t26_1-p1